Fatty acid elongation in Listeria fleischmannii 1991
Subsystem of 1430899.3 (emmamglass/ProbioticsAndWomensHealth), a genome-scale metabolic model of Listeria fleischmannii 1991. It holds 7 reactions and 1 gene.
The model file names no subsystems; reactions are grouped by the subsystem or pathway that their identifiers have in BiGG, VMH, KEGG or MetaCyc, so a group may be only a fragment of its pathway.
Gene identifiers with a prefix, such as dex:HWD60_13890, appear to be sequence matches in KEGG and can belong to other species.

- (S)-Hydroxyoctanoyl-CoA ⇌ (2E)-Octenoyl-CoA + H2O in the cytosol. Enoyl-Coa Hydratase (C8:0) (EC 4.2.1.17, 4.2.1.74), encoded by dex:HWD60_13890.
- (S)-Hydroxyhexanoyl-CoA ⇌ (2E)-Hexenoyl-CoA + H2O in the cytosol. Enoyl-Coa Hydratase (C6:0) (EC 4.2.1.-, 4.2.1.17, 4.2.1.74), encoded by dex:HWD60_13890.
- (S)-3-Hydroxytetradecanoyl-CoA ⇌ (2E)-Tetradecenoyl-CoA + H2O in the cytosol. Enoyl-Coa Hydratase (C14:0) (EC 4.2.1.17, 4.2.1.74), encoded by dex:HWD60_13890.
- (S)-3-Hydroxydodecanoyl-CoA ⇌ (2E)-Dodecenoyl-CoA + H2O in the cytosol. Enoyl-Coa Hydratase (C12:0) (EC 4.2.1.17, 4.2.1.74), encoded by dex:HWD60_13890.
- (S)-Hydroxydecanoyl-CoA ⇌ (2E)-Decenoyl-CoA + H2O in the cytosol. Enoyl-Coa Hydratase (C10:0) (EC 4.2.1.17, 4.2.1.74), encoded by dex:HWD60_13890.
- (S)-3-Hydroxyacyl-CoA ⇌ trans-2-Enoyl-CoA + H2O in the cytosol. (3S)-3-Hydroxyacyl-CoA hydro-lyase (EC 4.2.1.-, 4.2.1.134, 4.2.1.17), encoded by dex:HWD60_13890.
- (S)-3-Hydroxyhexadecanoyl-CoA ⇌ (2E)-Hexadecenoyl-CoA + H2O in the cytosol. Enoyl-Coa Hydratase (C16:0) (EC 4.2.1.17, 4.2.1.74), encoded by dex:HWD60_13890.